Pathway: Butanoate metabolism - Pontibacillus sp. ALD_SL1
KEGG pathway pona00650
Organism: Pontibacillus sp. ALD_SL1 (Prokaryotes > Bacteria > Bacilli > Pontibacillus)
Projected from a reference pathway through KEGG orthologs, so not all of it need apply to this organism.
Only part of this genome's gene assignments is listed here.
Class: Metabolism > Carbohydrate metabolism

[Reactions]
  Acetyl-CoA <=> Acetoacetyl-CoA. 2 Acetyl-CoA <=> CoA + Acetoacetyl-CoA (R00238, EC 2.3.1.9). Catalysed by acetyl-CoA C-acetyltransferase: IMZ31_17710.
  4-Aminobutanoate <=> Succinate semialdehyde. 4-Aminobutanoate + 2-Oxoglutarate <=> Succinate semialdehyde + L-Glutamate (R01648, EC 2.6.1.19). Catalysed by 4-aminobutyrate aminotransferase: IMZ31_15835.
  Succinate <=> Fumarate. Quinone + Succinate <=> Hydroquinone + Fumarate (R02164, EC 1.3.5.1). Catalysed by succinate dehydrogenase flavoprotein subunit: sdhA (IMZ31_13825); succinate dehydrogenase iron-sulfur subunit: sdhB (IMZ31_13820).
  Pyruvate => Acetyl-CoA. Acetyl-CoA + Formate <=> CoA + Pyruvate (R00212, EC 2.3.1.54). Catalysed by formate C-acetyltransferase: pflB (IMZ31_12220).
  Pyruvate => (S)-2-Acetolactate. (S)-2-Acetolactate + CO2 <=> 2 Pyruvate (R00226, EC 2.2.1.6). Catalysed by acetolactate synthase I/III small subunit: ilvN (IMZ31_06570).
  Butanal => Butanoyl-CoA. Butanal + CoA + NAD+ <=> Butanoyl-CoA + NADH + H+ (R01172, EC 1.2.1.10). Catalysed by acetaldehyde dehydrogenase / alcohol dehydrogenase: adhE (IMZ31_01700).
  Butanoyl-CoA <=> Butanoylphosphate. Butanoyl-CoA + Orthophosphate <=> CoA + Butanoylphosphate (R01174, EC 2.3.1.19). Catalysed by phosphate butyryltransferase: yqiS (IMZ31_12405).
  (S)-3-Hydroxybutanoyl-CoA <=> Acetoacetyl-CoA. (S)-3-Hydroxybutanoyl-CoA + NADP+ <=> Acetoacetyl-CoA + NADPH + H+ (R01976, EC 1.1.1.157). Catalysed by 3-hydroxybutyryl-CoA dehydrogenase: IMZ31_17705.
